A KEGG organism pathway
Organism: Achromobacter sp. HNDS-1 (Prokaryotes > Bacteria > Betaproteobacteria > Achromobacter)
Derived from the reference map by orthology, which does not show that the pathway is active here.
Only part of this genome's gene assignments is listed here.

Reaction sequence 1 (genes listed for only part of it)
Step 1: L-Valine <=> 3-Methyl-2-oxobutanoic acid. Reaction R01214.
Step 2: 3-Methyl-2-oxobutanoic acid => 2-Dehydropantoate. 5,10-Methylenetetrahydrofolate + 3-Methyl-2-oxobutanoic acid + H2O <=> Tetrahydrofolate + 2-Dehydropantoate (R01226, EC 2.1.2.11). Catalysed by 3-methyl-2-oxobutanoate hydroxymethyltransferase: panB (ABFG95_16175).
Step 3: 2-Dehydropantoate <=> (R)-Pantoate. Reaction R02472.
Step 4: New starting compound: L-Aspartate => beta-Alanine. L-Aspartate <=> beta-Alanine + CO2 (R00489, EC 4.1.1.11). Catalysed by aspartate 1-decarboxylase: panD (ABFG95_23980).
Step 5: (R)-Pantoate + beta-Alanine => Pantothenate. ATP + (R)-Pantoate + beta-Alanine <=> AMP + Diphosphate + Pantothenate (R02473, EC 6.3.2.1). Catalysed by pantoate--beta-alanine ligase: panC (ABFG95_17495).

Further reactions
* Pantetheine 4'-phosphate <=> Dephospho-CoA. ATP + Pantetheine 4'-phosphate <=> Diphosphate + Dephospho-CoA (R03035, EC 2.7.7.3). Catalysed by pantetheine-phosphate adenylyltransferase: coaD (ABFG95_10855).
* Dephospho-CoA => CoA. ATP + Dephospho-CoA <=> ADP + CoA (R00130, EC 2.7.1.24). Catalysed by dephospho-CoA kinase: coaE (ABFG95_17515).
* CoA + Apo-[acyl-carrier protein] => Acyl-carrier protein + Adenosine 3',5'-bisphosphate. CoA + Apo-[acyl-carrier protein] <=> Adenosine 3',5'-bisphosphate + Acyl-carrier protein (R01625, EC 2.7.8.7, 2.7.8.-). Catalysed by holo-[acyl-carrier protein] synthase: acpS (ABFG95_07180); 4'-phosphopantetheinyl transferase: ABFG95_25055.
* Pyruvate => (S)-2-Acetolactate. (S)-2-Acetolactate + CO2 <=> 2 Pyruvate (R00226, EC 2.2.1.6). Catalysed by acetolactate synthase I/III small subunit: ilvN (ABFG95_20515).
* (S)-2-Acetolactate => (R)-2,3-Dihydroxy-3-methylbutanoate. (R)-2,3-Dihydroxy-3-methylbutanoate + NADP+ <=> (S)-2-Acetolactate + NADPH + H+ (R04439, EC 1.1.1.86). Catalysed by ketol-acid reductoisomerase: ilvC (ABFG95_20520).
* (R)-2,3-Dihydroxy-3-methylbutanoate => 3-Methyl-2-oxobutanoic acid. (R)-2,3-Dihydroxy-3-methylbutanoate <=> 3-Methyl-2-oxobutanoic acid + H2O (R04441, EC 4.2.1.9). Catalysed by dihydroxy-acid dehydratase: ilvD (ABFG95_12520), ilvD (ABFG95_18825).

Name of this pathway: Pantothenate and CoA biosynthesis - Achromobacter sp. HNDS-1
KEGG pathway achh00770
Class: Metabolism > Metabolism of cofactors and vitamins

Modules complete in this genome
* Valine/isoleucine biosynthesis, pyruvate => valine / 2-oxobutanoate => isoleucine (M00019)
* Pantothenate biosynthesis, valine/L-aspartate => pantothenate (M00119)
* Coenzyme A biosynthesis, pantothenate => CoA (M00120)
